Organism: Bos taurus
Category: Metabolic
Propagated by homology from PW017262

Description:
A triglyceride (TG, triacylglycerol, TAG, or triacylglyceride) is an ester derived from glycerol and three fatty acids. Triglycerides are the main constituents of body fat in humans and other animals, as well as vegetable fat. They are also present in the blood to enable the bidirectional transference of adipose fat and blood glucose from the liver, and are a major component of human skin oils (Wikipedia). De novo biosynthesis of triglycerides is also known as the phosphatidic acid pathway, and it is mainly associated with the liver and adipose tissue. All membrane-localized enzymes are coloured dark green in the image. First, dihydroxyacetone phosphate (or glycerone phosphate) from glycolysis is used by the cytosolic enzyme glycerol-3-phosphate dehydrogenase [NAD(+)] to synthesize sn-glycerol 3-phosphate. Second, the mitochondrial outer membrane enzyme glycerol-3-phosphate acyltransferase esterifies an acyl-group to the sn-1 position of sn-glycerol 3-phosphate to form 1-acyl-sn-glycerol 3-phosphate (lysophosphatidic acid or LPA). The next three steps are localized to the endoplasmic reticulum membrane. The enzyme 1-acyl-sn-glycerol-3-phosphate acyltransferase converts LPA into phosphatidic acid (1,2-diacyl-sn-glycerol 3-phosphate) by esterifying an acyl-group to the sn-2 position of the glycerol backbone. Next, magnesium-dependent phosphatidate phosphatase catalyzes the conversion of phosphatidic acid into diacylglycerol. Last, the enzyme diacylglycerol O-acyltransferase synthesizes triacylglycerol from diacylglycerol and a fatty acyl-CoA.

Steps:
1. NADH + Dihydroxyacetone phosphate + Hydrogen Ion => NAD + Glycerol 3-phosphate; catalyst: Glycerol-3-phosphate dehydrogenase [NAD(+)], cytoplasmic (GPD1)
2. Tetradecanoyl-CoA + Glycerol 3-phosphate => Coenzyme A + LPA(14:0/0:0); catalyst: Dihydroxyacetone phosphate acyltransferase (GNPAT)
3. Transport: LPA(14:0/0:0) [Mitochondrial Outer Membrane] => LPA(14:0/0:0) [Endoplasmic Reticulum Membrane]
4. LPA(14:0/0:0) + Myristoleoyl-CoA => Coenzyme A + PA(14:0/14:1(9Z)); catalyst: 1-acyl-sn-glycerol-3-phosphate acyltransferase alpha (AGPAT1)
5. PA(14:0/14:1(9Z)) + Water => DG(14:0/14:1(9Z)/0:0) + Phosphate; catalyst: Lipin 1 (LPIN1)
6. Eicosanoyl-CoA + DG(14:0/14:1(9Z)/0:0) => Coenzyme A + TG(14:0/14:1(9Z)/20:0); catalyst: Diacylglycerol O-acyltransferase 1 (DGAT1)

Linked pathways:
Glycolysis via Dihydroxyacetone phosphate

Proteins:
Glycerol-3-phosphate dehydrogenase [NAD(+)], cytoplasmic (GPD1, Q5EA88); Dihydroxyacetone phosphate acyltransferase (GNPAT, A4IF87); Lipin 1 (LPIN1, E1BPE8); Diacylglycerol O-acyltransferase 1 (DGAT1, Q8MK44); 1-acyl-sn-glycerol-3-phosphate acyltransferase alpha (AGPAT1, Q95JH2)

Metabolites:
Coenzyme A; DG(14:0/14:1(9Z)/0:0); Dihydroxyacetone phosphate; Eicosanoyl-CoA; Glycerol 3-phosphate; Hydrogen Ion; LPA(14:0/0:0); Myristoleoyl-CoA; NAD; NADH; PA(14:0/14:1(9Z)); Phosphate; TG(14:0/14:1(9Z)/20:0); Tetradecanoyl-CoA; Water

References:
PMID 8944226

Pathway: De Novo Triacylglycerol Biosynthesis TG(14:0/14:1(9Z)/20:0) (SMP0072692, PW073708)